One subsystem of Model Exported from COBRA Toolbox (HaijiaoShi/BIM), a genome-scale metabolic model of an organism or community that the file does not name: 6 reactions and 5 genes.
The model file names no subsystems; reactions are grouped by the subsystem or pathway that their identifiers have in BiGG, VMH, KEGG or MetaCyc, so a group may be only a fragment of its pathway.

reaction | equation | compartment | EC | gene rule | PMID
nicotinamide ribonucleotide phosphohydrolase (No1) | 0.22773 prot_AOT13_RS00310 + pmet_NMNHYD -> H+ + Orthophosphate + N-Ribosylnicotinamide | cytosol | 3.1.3.-, 3.1.3.5 | RTMO03070 or RTMO02081 | -
N-Ribosylnicotinamide:orthophosphate ribosyltransferase | Orthophosphate + N-Ribosylnicotinamide -> Niacinamide + Ribose 1-phosphate | cytosol | 2.4.2, 2.4.2.1 | RTMO00732 or RTMO01098 | -
N-Ribosylnicotinamide:orthophosphate ribosyltransferase (reversible) | Niacinamide + Ribose 1-phosphate -> Orthophosphate + N-Ribosylnicotinamide | cytosol | 2.4.2, 2.4.2.1 | RTMO00732 or RTMO01098 | -
nicotinamide ribonucleotide phosphohydrolase (No2) | 0.12864 prot_AOT13_RS07950 + pmet_NMNHYD -> H+ + Orthophosphate + N-Ribosylnicotinamide | cytosol | 3.1.3.-, 3.1.3.5 | RTMO03070 or RTMO02081 | -
Deamino-NAD+ nucleotidohydrolase (No1) | 0.16748 prot_AOT13_RS08920 + pmet_DNADDP -> AMP + H+ + Nicotinate ribonucleotide | cytosol | 3.6.1.22, 3.6.1.9 | RTMO03749 | -
Deamino-NAD+ nucleotidohydrolase (No2) | 0.14426 prot_BCV53_RS02770 + pmet_DNADDP -> AMP + H+ + Nicotinate ribonucleotide | cytosol | 3.6.1.22, 3.6.1.9 | RTMO03749 | -

Subsystem: NAD Metabolism